One subsystem of Path2Models BMID000000142143, a genome-scale metabolic model of Chlamydia trachomatis L2/25667R: 9 reactions and 10 genes.
The model assigns no subsystems; reactions are grouped by the KEGG pathway of their KEGG reaction, so a group may be only a fragment of its pathway. Arrows are two-way because the pipeline did not curate directions.

1. alpha-D-Glucose 6-phosphate ketol-isomerase, EC 5.3.1.9
   beta-D-fructofuranose 6-phosphate(2-) <-> alpha-D-glucose 6-phosphate(2-)  (intracellular)
   Genes: L225667R_00393 or MetaCyc_GJU4_399_MONOMER

2. alpha-D-Glucose 1-phosphate 1,6-phosphomutase, EC 5.4.2.10, 5.4.2.2, 5.4.2.5, 5.4.2.6, 5.4.2.8
   alpha-D-glucose 6-phosphate(2-) <-> alpha-D-glucose 1-phosphate(2-)  (intracellular)
   Genes: MetaCyc_GJU4_309_MONOMER

3. ATP:alpha-D-glucose-1-phosphate adenylyltransferase, EC 2.7.7.27
   H(+) + ATP + alpha-D-glucose 1-phosphate(2-) <-> diphosphate(3-) + ADP-D-glucose  (intracellular)
   Genes: L225667R_00516 or MetaCyc_GJU4_519_MONOMER

4. ADP-glucose:1,4-alpha-D-glucan 4-alpha-D-glucosyltransferase, EC 2.4.1.21
   linear maltodextrin + ADP <-> ADP-D-glucose + linear maltodextrin  (intracellular)
   Genes: L225667R_00847

5. 1,4-alpha-D-Glucan:1,4-alpha-D-glucan 6-alpha-D-(1,4-alpha-D-glucano)-transferase, EC 2.4.1.18
   linear maltodextrin <-> starch  (intracellular)
   Genes: L225667R_00926

6. 1,4-alpha-D-Glucan:orthophosphate alpha-D-glucosyltransferase, EC 2.4.1.1
   linear maltodextrin + alpha-D-glucose 1-phosphate(2-) <-> starch + phosphate  (intracellular)
   Genes: L225667R_00254

7. R09995
   alpha,alpha-trehalose <-> starch  (intracellular)
   Genes: L225667R_00044

8. 1,4-alpha-D-Glucan:1,4-alpha-D-glucan 4-alpha-D-glycosyltransferase, EC 2.4.1.25
   maltose <-> D-glucopyranose + linear maltodextrin  (intracellular)
   Genes: L225667R_00088

9. maltose glucohydrolase, EC 3.2.1.20
   maltose + H2O <-> 2 alpha-D-glucose  (intracellular)
   Genes: L225667R_00088

Genes: L225667R_00393, MetaCyc_GJU4_399_MONOMER, L225667R_00516, MetaCyc_GJU4_519_MONOMER, L225667R_00926, L225667R_00254, L225667R_00088, L225667R_00847, L225667R_00044, MetaCyc_GJU4_309_MONOMER

Subsystem: Starch and sucrose metabolism